KBase model GCF_001307545.1: Terpenoid backbone biosynthesis
Organism: Mycolicibacterium fortuitum
12 reactions and 8 genes.
The model file names no subsystems; reactions are grouped by the subsystem or pathway that their identifiers have in BiGG, VMH, KEGG or MetaCyc, so a group may be only a fragment of its pathway.

- NADPH + H+ + 1-Hydroxy-2-methyl-2-butenyl 4-diphosphate => H2O + NADP + DMAPP in the cytosol. dimethyallyl diphosphate:NADP+ oxidoreductase (EC 1.17.1.2), encoded by XA26_RS22695. KEGG R07219.
- Isopentenyldiphosphate + DMAPP => PPi + H+ + Geranyldiphosphate in the cytosol. Dimethylallyl-diphosphate:isopentenyl-diphosphate (EC 2.5.1.1), encoded by XA26_RS18010. KEGG R01658.
- Isopentenyldiphosphate + Geranyldiphosphate => PPi + H+ + Farnesyldiphosphate in the cytosol. Geranyl-diphosphate:isopentenyl-diphosphate geranyltrans-transferase (EC 2.5.1.10), encoded by XA26_RS24885 or XA26_RS18010. KEGG R02003.
- Isopentenyldiphosphate + Farnesyldiphosphate => PPi + H+ + Geranylgeranyl diphosphate in the cytosol. trans,trans-Farnesyl-diphosphate:isopentenyl-diphosphate farnesyltranstransferase (EC 2.5.1.29), encoded by XA26_RS24885 or XA26_RS18010. KEGG R02061.
- 8 Isopentenyldiphosphate + Farnesyldiphosphate => 8 PPi + 8 H+ + Bactoprenyl diphosphate in the cytosol. Undecaprenyl diphosphate synthase (EC 2.5.1.31), no gene assigned.
- NADP + 2-C-methyl-D-erythritol4-phosphate <=> NADPH + H+ + 1-deoxy-D-xylulose5-phosphate in the cytosol. 1-Deoxy-D-xylulose-5-phosphate isomeroreductase (EC 1.1.1.267), encoded by XA26_RS12175 and XA26_RS16145. KEGG R05688.
- NADH + H+ + 1-Hydroxy-2-methyl-2-butenyl 4-diphosphate => H2O + NAD + DMAPP in the cytosol. 1-hydroxy-2-methyl-2-(E)-butenyl 4-diphosphate reductase (dmpp) (EC 1.17.1.2), encoded by XA26_RS22695. KEGG R08210.
- NADH + H+ + 1-Hydroxy-2-methyl-2-butenyl 4-diphosphate => H2O + NAD + Isopentenyldiphosphate in the cytosol. isopentenyl-diphosphate:NAD+ oxidoreductase (EC 1.17.1.2), encoded by XA26_RS22695. KEGG R08209.
- CTP + 2-C-methyl-D-erythritol4-phosphate <=> PPi + 4--cytidine5-diphospho-2-C-methyl-D-erythritol in the cytosol. CTP: 2-C-Methyl-D-erythritol 4-phosphate cytidylyltransferase (EC 2.7.7.60), encoded by XA26_RS26415. KEGG R05633.
- ATP + 4--cytidine5-diphospho-2-C-methyl-D-erythritol <=> ADP + H+ + 2-phospho-4--cytidine5-diphospho-2-C-methyl-D-erythritol in the cytosol. ATP:4-(Cytidine 5'-diphospho)-2-C-methyl-D-erythritol 2-phosphotransferase (EC 2.7.1.148), encoded by XA26_RS23700. KEGG R05634.
- 2-phospho-4--cytidine5-diphospho-2-C-methyl-D-erythritol <=> CMP + 2-C-methyl-D-erythritol2-4-cyclodiphosphate in the cytosol. 2-Phospho-4-(cytidine 5'-diphospho)-2-C-methyl-D-erythritol CMP-lyase (cyclizing) (EC 4.6.1.12), encoded by XA26_RS26410. KEGG R05637.
- NADPH + H+ + 1-Hydroxy-2-methyl-2-butenyl 4-diphosphate => H2O + NADP + Isopentenyldiphosphate in the cytosol. isopentenyl-diphosphate:NAD(P)+ oxidoreductase (EC 1.17.1.2), encoded by XA26_RS22695. KEGG R05884.